One subsystem of Path2Models BMID000000141625, a genome-scale metabolic model of Streptococcus suis (strain 05ZYH33): 6 reactions and 11 genes.
The model assigns no subsystems; reactions are grouped by the KEGG pathway of their KEGG reaction, so a group may be only a fragment of its pathway. Arrows are two-way because the pipeline did not curate directions.

reaction | equation | compartment | EC | gene rule | PMID
Acetyl-CoA:acetyl-CoA C-acetyltransferase | CoA + acetoacetyl-CoA(4-) ⇌ 2 acetyl-CoA(4-) | intracellular | 2.3.1.16, 2.3.1.9 | SSU05_1640 | -
Acetyl-CoA:carbon-dioxide ligase (ADP-forming) | H(+) + malonyl-CoA(5-) + ADP + phosphate ⇌ acetyl-CoA(4-) + ATP + bicarbonate | intracellular | 6.4.1.2 | SSU05_1796 or SSU05_1797 or SSU05_1799 or SSU05_1801 | -
ATP:propanoate phosphotransferase | ATP + propionate ⇌ propanoyl phosphate + ADP | intracellular | 2.7.2.1, 2.7.2.15 | SSU05_0135 or MetaCyc_GHI8_199_MONOMER | -
propanoyl-CoA:phosphate propanoyltransferase | CoA + propanoyl phosphate ⇌ propionyl-CoA(4-) + phosphate | intracellular | 2.3.1.8, 2.3.1.n10 | SSU05_1057 | -
propanoyl-CoA:formate C-propanoyltransferase | formate + propionyl-CoA(4-) ⇌ CoA + 2-oxobutanoate | intracellular | 2.3.1.54 | SSU05_0200 or SSU05_0714 | -
2-Hydroxybutyrate:NAD+ oxidoreductase | H(+) + NADH(2-) + 2-oxobutanoate ⇌ 2-hydroxybutyrate + NAD(+) | intracellular | 1.1.1.27 | SSU05_1076 | -

Genes: SSU05_1640, SSU05_1796, SSU05_1797, SSU05_1799, SSU05_1801, SSU05_1057, SSU05_0200, SSU05_0714, SSU05_0135, MetaCyc_GHI8_199_MONOMER, SSU05_1076

Subsystem: Propanoate metabolism